Glycine, serine and threonine metabolism in Campylobacter jejuni (strain RM1221)
Subsystem of Path2Models BMID000000141950, a genome-scale metabolic model of Campylobacter jejuni (strain RM1221). It holds 20 reactions and 32 genes.
The model assigns no subsystems; reactions are grouped by the KEGG pathway of their KEGG reaction, so a group may be only a fragment of its pathway. Arrows are two-way because the pipeline did not curate directions.

- ATP + L-aspartate(1-) ⇌ 4-phosphonato-L-aspartic acid(2-) + ADP in the intracellular. ATP:L-aspartate 4-phosphotransferase (EC 2.7.2.4), encoded by CJE0685 or MetaCyc_GJC0_702_MONOMER. KEGG R00480.
- H(+) + 4-phosphonato-L-aspartic acid(2-) + NADPH ⇌ L-aspartate 4-semialdehyde + NADP(+) + phosphate in the intracellular. L-Aspartate-4-semialdehyde:NADP+ oxidoreductase (phosphorylating) (EC 1.2.1.11), encoded by CJE1167 or MetaCyc_GJC0_1194_MONOMER. KEGG R02291.
- H(+) + NADH(2-) + L-aspartate 4-semialdehyde ⇌ L-homoserine zwitterion + NAD(+) in the intracellular. L-Homoserine:NAD+ oxidoreductase (EC 1.1.1.3), encoded by CJE0145. KEGG R01773.
- H(+) + O-phosphonato-L-homoserine(2-) + ADP ⇌ ATP + L-homoserine zwitterion in the intracellular. ATP:L-homoserine O-phosphotransferase (EC 2.7.1.39), encoded by CJE0129 or MetaCyc_GJC0_133_MONOMER. KEGG R01771.
- H(+) + L-aspartate 4-semialdehyde + NADPH ⇌ L-homoserine zwitterion + NADP(+) in the intracellular. L-homoserine:NADP+ oxidoreductase (EC 1.1.1.3), encoded by CJE0145 or MetaCyc_GJC0_149_MONOMER. KEGG R01775.
- H(+) + NADH(2-) + 3-phospho-hydroxypyruvate ⇌ 3-phospho-D-glycerate + NAD(+) in the intracellular. 3-Phospho-D-glycerate:NAD+ 2-oxidoreductase (EC 1.1.1.95), encoded by CJE0970 or MetaCyc_GJC0_990_MONOMER. KEGG R01513.
- 3-phospho-D-glycerate ⇌ 2-phospho-D-glycerate in the intracellular. 2-Phospho-D-glycerate 2,3-phosphomutase (EC 5.4.2.1, 5.4.2.4), encoded by CJE0484 or MetaCyc_GJC0_494_MONOMER. KEGG R01518.
- 2 H(+) + NADH(2-) + L-2-amino-3-oxobutanoate ⇌ L-threonine zwitterion + NAD(+) in the intracellular. L-threonine:NAD+ oxidoreductase (EC 1.1.1.103), encoded by MetaCyc_GJC0_1749_MONOMER. KEGG R01465.
- NH4(+) + 2-oxobutanoate ⇌ L-threonine zwitterion in the intracellular. L-threonine ammonia-lyase (2-oxobutanoate-forming) (EC 4.3.1.19), encoded by CJE0915 or MetaCyc_GJC0_935_MONOMER. KEGG R00996.
- O-phosphonato-L-homoserine(2-) + H2O ⇌ L-threonine zwitterion + phosphate in the intracellular. O-phospho-L-homoserine phosphate-lyase (adding water;L-threonine-forming) (EC 4.2.3.1, 4.2.99.2), encoded by CJE0903 or MetaCyc_GJC0_923_MONOMER. KEGG R01466.
- 2-oxoglutarate + O-phospho-L-serine ⇌ 3-phospho-hydroxypyruvate + L-glutamate in the intracellular. 3-Phosphoserine:2-oxoglutarate aminotransferase (EC 2.6.1.52), encoded by CJE0371 or MetaCyc_GJC0_376_MONOMER. KEGG R04173.
- H2O + O-phospho-L-serine ⇌ L-serine + phosphate in the intracellular. O-phospho-L-serine phosphohydrolase (EC 3.1.3.2, 3.1.3.26, 3.1.3.3, 3.1.3.8), encoded by CJE0330 or MetaCyc_GJC0_335_MONOMER. KEGG R00582.
- (6R)-5,10-methylenetetrahydrofolate + H2O + glycine ⇌ L-serine + (6S)-5,6,7,8-tetrahydrofolate in the intracellular. 5,10-Methylenetetrahydrofolate:glycine hydroxymethyltransferase (EC 2.1.2.1), encoded by CJE0451 or MetaCyc_GJC0_456_MONOMER. KEGG R00945.
- NH4(+) + pyruvate ⇌ L-serine in the intracellular. L-serine ammonia-lyase (EC 4.2.1.13, 4.3.1.15, 4.3.1.17, 4.3.1.19), encoded by CJE1796 or CJE0915 or MetaCyc_GJC0_1830_MONOMER. KEGG R00220.
- H(+) + CMP + 3-sn-phosphatidyl-L-serine ⇌ a CDP-diacylglycerol + L-serine in the intracellular. CDP-diacylglycerol:L-serine 3-phosphatidyltransferase (EC 2.7.8.8), encoded by CJE1257 or MetaCyc_GJC0_1283_MONOMER. KEGG R01800.
- H2O + D-glyceraldehyde 3-phosphate + L-tryptophan zwitterion ⇌ L-serine + (1S,2R)-1-C-(indol-3-yl)glycerol 3-phosphate(2-) in the intracellular. L-serine hydro-lyase [adding 1-C-(indol-3-yl)glycerol 3-phosphate; L-tryptophan and glyceraldehyde-3-phosphate-forming] (EC 4.2.1.20), encoded by CJE0397 or CJE0398 or MetaCyc_GJC0_402_MONOMER or MetaCyc_GJC0_403_MONOMER. KEGG R02722.
- L-serine + glyoxylate ⇌ glycine + 3-hydroxypyruvate in the intracellular. L-Serine:glyoxylate aminotransferase (EC 2.6.1.45), encoded by CJE0451. KEGG R00588.
- NH4(+) + dihydrolipoylprotein + (6R)-5,10-methylenetetrahydrofolate ⇌ (6S)-5,6,7,8-tetrahydrofolate + S(8)-aminomethyldihydrolipoylprotein in the intracellular. S-aminomethyldihydrolipoylprotein:(6S)-tetrahydrofolate aminomethyltransferase (ammonia-forming) (EC 2.1.2.10), encoded by CJE0451. KEGG R04125.
- homocysteine zwitterion + betaine ⇌ N,N-dimethylglycine zwitterion + L-methionine zwitterion in the intracellular. Trimethylaminoacetate:L-homosysteine S-methyltransferase (EC 2.1.1.5), encoded by CJE1335. KEGG R02821.
- NH4(+) + hydrogen peroxide + methylglyoxal ⇌ ammonioacetone + H2O + dioxygen in the intracellular. aminoacetone:oxygen oxidoreductase(deaminating) (EC 1.4.3.21, 1.4.3.4), no gene assigned. KEGG R02529.

Genes: CJE0484, MetaCyc_GJC0_494_MONOMER, CJE0970, MetaCyc_GJC0_990_MONOMER, CJE0685, MetaCyc_GJC0_702_MONOMER, CJE0371, MetaCyc_GJC0_376_MONOMER, CJE0330, MetaCyc_GJC0_335_MONOMER, CJE0451, MetaCyc_GJC0_456_MONOMER, CJE0915, MetaCyc_GJC0_935_MONOMER, CJE0903, MetaCyc_GJC0_923_MONOMER, CJE1167, MetaCyc_GJC0_1194_MONOMER, CJE1796, MetaCyc_GJC0_1830_MONOMER, CJE0129, MetaCyc_GJC0_133_MONOMER, CJE0145, MetaCyc_GJC0_149_MONOMER, CJE1257, MetaCyc_GJC0_1283_MONOMER, CJE0397, CJE0398, MetaCyc_GJC0_402_MONOMER, MetaCyc_GJC0_403_MONOMER, CJE1335, MetaCyc_GJC0_1749_MONOMER